MetaCyc:assimilatory sulfate reduction II in an organism or community that the file does not name
Subsystem of Model Exported from COBRA Toolbox (emilpaulitz/PCM), a genome-scale metabolic model of an organism or community that the file does not name. It holds 3 reactions and 4 genes.

reaction | equation | compartment | EC | gene rule | PMID
APS reductase | 2 Glutathione + Adenosine 5-phosphosulfate => Adenosine 5-monophosphate + 2 H+, proton + Sulfite + Glutathione disulfide | chloroplast | 1.8.4.9 | LOC109833481 | -
ATP sulfurylase | Adenosine 5-triphosphate + Sulfate + H+, proton => Diphosphate, Pyrophosphate + Adenosine 5-phosphosulfate | chloroplast | 2.7.7.4 | LOC109825106 or lcl_NC_033796.1_prot_XP_020258873.1_3645 | -
SO3 reductase | 7 H+, proton + Sulfite + 6 Reduced ferredoxin => 3 H2O, water + 6 Oxidized ferredoxin + Hydrosulfide | chloroplast | 1.8.7.1 | LOC109834440 | -